AGORA2 Campylobacter jejuni subsp jejuni LMG 23210: Xenobiotics metabolism
Organism: Campylobacter jejuni subsp jejuni LMG 23210
21 reactions and 15 genes.

reaction | equation | compartment | EC | gene rule | PMID
APOR: alcophosphamide:NAD+ oxidoreductase | Aldophosphamide + H+ + NADH <=> Alcophosphamide + NAD+ | cytosol | - | WP_002935053.1 or CJE95_RS01080 | -
CBZALDDH: 2-carboxybenzaldehyde dehydrogenase | H2O + NAD+ + o-Formylbenzoic acid <=> 2 H+ + NADH + Phthalate | cytosol | - | CJE95_RS03785 or WP_002859182.1 | -
CLPOR: cis-3-Chloro-2-propene-1-ol:NAD+ oxidoreductase | cis-3-Chloro-2-propene-1-ol + NAD+ <=> cis-3-Chloroallyl aldehyde + H+ + NADH | cytosol | - | CJE95_RS01080 or WP_002935053.1 | -
DOFCAH: 5-deoxy-5-fluorocytidine aminohydrolase | 5-Deoxy-5-fluorocytidine + H2O + H+ <=> 5-Deoxy-5-fluorouridine + Ammonium | cytosol | - | CJE95_RS08945 | -
FALDOR: formaldehyde:NAD+ oxidoreductase (mycothiol-formylating) | formaldehyde + Mycothiol + NAD+ <=> H+ + NADH + S-Formylmycothiol | cytosol | - | CJE95_RS03785 or WP_002859182.1 | -
FDOUPT: ATP:5-fluorodeoxyuridine 5-phosphotransferase | 5-Fluorodeoxyuridine + ATP <=> 5-Fluorodeoxyuridine monophosphate + ADP | cytosol | - | WP_002934900.1 | -
FUMNPRT: 5-fluorouridine monophosphate:diphosphate phospho-alpha-D-ribosyl-transferase | 5-Fluorouracil + H+ + 5-Phospho-alpha-D-ribose 1-diphosphate <=> 5-Fluorouridine monophosphate + Diphosphate | cytosol | - | WP_002857257.1 or CJE95_RS05105 | -
GEMPPT: ATP:guanidinoethyyl-methyl-phosphate phosphotransferase | ATP + Guanidinoethyl methyl phosphate <=> ADP + H+ + N-Phosphoguanidinoethyl methyl phosphate | cytosol | - | CJE95_RS04820 | -
HMR_7038: Trichloroethanol:NAD+ Oxidoreductase | Chloral Hydrate + H+ + NADH => Trichloroethanol + H2O + NAD+ | cytosol | 1.1.1.1 | CJE95_RS01080 or WP_002935053.1 | -
HMSALDOR: 4-Hydroxymethylsalicylaldehyde: NAD+ Oxidoreductase | 2-Hydroxy-4-hydroxymethyl-benzaldehyde + H2O + NAD+ <=> 4-Hydroxymethylsalicylate + 2 H+ + NADH | cytosol | - | WP_002859182.1 or CJE95_RS03785 | -
HNALDOR: 1-Hydroxy-2-naphthaldehyde: NAD+ Oxidoreductase | 1-Hydroxy-2-naphthaldehyde + H2O + NAD+ <=> 1-Hydroxy-2-naphthoate + 2 H+ + NADH | cytosol | - | CJE95_RS03785 or WP_002859182.1 | -
HPTHOOR: 4-hydroxy-5-phenyltetrahydro-1,3-oxazin-2-one:NAD+ oxidoreductase | 4-Hydroxy-5-phenyltetrahydro-1,3-oxazin-2-one + NAD+ <=> 5-Phenyl-1,3-oxazinane-2,4-dione + H+ + NADH | cytosol | - | WP_002935053.1 or CJE95_RS01080 | -
MDOCPPT: ATP:5-methyldeoxycytidine-5-phosphate phosphotransferase | ATP + Deoxy-5-methylcytidylate <=> 5-Methyldeoxycytidine diphosphate + ADP | cytosol | - | WP_002858454.1 | -
MSALDOR: 3-Methylsalicylaldehyde: NAD+ Oxidoreductase | H2O + 2-Hydroxy-3-methylbenzaldehyde + NAD+ <=> 3-Methylsalicylate + 2 H+ + NADH | cytosol | - | WP_002859182.1 or CJE95_RS03785 | -
NPTHALDOR: 1-Naphthaldehyde: NAD+ Oxidoreductase | 1-Naphthaldehyde + H2O + NAD+ <=> alpha-Naphthoic acid + 2 H+ + NADH | cytosol | - | WP_002859182.1 or CJE95_RS03785 | -
NPTHLTOR: 2-Naphthaldehyde: NAD+ Oxidoreductase | 2-Naphthaldehyde + H2O + NAD+ <=> beta-Naphthoic acid + 2 H+ + NADH | cytosol | - | CJE95_RS03785 or WP_002859182.1 | -
PENTAMH: Pentanamide amidohydrolase | H2O + Pentanamide <=> Valeric Acid + Ammonium | cytosol | - | WP_002935652.1 or WP_002851148.1 | -
PPDMCOR: 2-phenyl-1,3-propanediol monocarbamate:NAD+ oxidoreductase | 2-Phenyl-1,3-propanediol monocarbamate + NAD+ <=> 3-Carbamoyl-2-phenylpropionaldehyde + H+ + NADH | cytosol | - | WP_002935053.1 or CJE95_RS01080 | -
TCLPOR: trans-3-Chloro-2-propene-1-ol:NAD+ oxidoreductase | NAD+ + trans-3-Chloro-2-propene-1-ol <=> H+ + NADH + trans-3-Chloroallyl aldehyde | cytosol | - | WP_002935053.1 or CJE95_RS01080 | -
TIMNPOR: 6-thioinosine 5-monophosphate:NAD+ oxidoreductase | 6-Thioinosine 5-monophosphate + H2O + NAD+ <=> 6-Thioxanthine 5-monophosphate + H+ + NADH | cytosol | - | WP_002852968.1 | -
VMCNPT: ATP:viomycin O-phosphotransferase | ATP + Viomycin <=> ADP + H+ + O-Phosphoviomycin | cytosol | - | WP_002859416.1 or CJE95_RS05580 | -

Genes: WP_002935053.1, CJE95_RS01080, CJE95_RS03785, WP_002859182.1, CJE95_RS08945, WP_002934900.1, WP_002857257.1, CJE95_RS05105, CJE95_RS04820, WP_002858454.1, WP_002935652.1, WP_002851148.1, WP_002852968.1, WP_002859416.1, CJE95_RS05580